One subsystem of Flavobacterium_sp__A33_bc77__testmultiplegenomes_RAST_fbamodel_SEED_model (TheMEMOLab/SalmonMicrobialGenomeAtlas_SMGA), a genome-scale metabolic model of Flavobacterium sp.: 9 reactions and 6 genes.
The model file names no subsystems; reactions are grouped by the subsystem or pathway that their identifiers have in BiGG, VMH, KEGG or MetaCyc, so a group may be only a fragment of its pathway.

reaction | equation | compartment | EC | gene rule | PMID
D ribulose 5 phosphate formate lyase L 3 4 dihydroxybutan 2 one 4 phosphate forming | D-Ribulose5-phosphate => Formate + H+ + 3-4-dihydroxy-2-butanone4-phosphate | cytosol_0 | 4.1.99.12 | Flavobacterium_sp._A33_bc77__testmultiplegenomes.RAST.CDS.1094 or Flavobacterium_sp._A33_bc77__testmultiplegenomes.RAST.CDS.633 | -
5 amino 6 D ribitylaminouracil butanedionetransferase | 4--1-D-Ribitylamino-5-aminouracil + 3-4-dihydroxy-2-butanone4-phosphate => 2 H2O + Phosphate + H+ + 6-7-Dimethyl-8--1-D-ribityllumazine | cytosol_0 | 2.5.1.78 | Flavobacterium_sp._A33_bc77__testmultiplegenomes.RAST.CDS.3406 | -
6 7 Dimethyl 8 1 D ribityllumazine 6 7 dimethyl 8 1 D ribityllumazine 2 3 butanediyltransferase | H+ + 2 6-7-Dimethyl-8--1-D-ribityllumazine => Riboflavin + 4--1-D-Ribitylamino-5-aminouracil | cytosol_0 | 2.5.1.9 | Flavobacterium_sp._A33_bc77__testmultiplegenomes.RAST.CDS.2289 | -
ATP:riboflavin 5'-phosphotransferase | ATP + Riboflavin <=> ADP + FMN + H+ | cytosol_0 | 2.7.1.26 | Flavobacterium_sp._A33_bc77__testmultiplegenomes.RAST.CDS.2749 | -
ATP:FMN adenylyltransferase | ATP + FMN => PPi + FAD | cytosol_0 | 2.7.7.2 | Flavobacterium_sp._A33_bc77__testmultiplegenomes.RAST.CDS.2749 | -
GTP 7 8 8 9 dihydrolase diphosphate forming | 3 H2O + GTP => PPi + Formate + 3 H+ + 2,5-Diamino-6-(5'-phosphoribosylamino)-4-pyrimidineone | cytosol_0 | 3.5.4.25 | Flavobacterium_sp._A33_bc77__testmultiplegenomes.RAST.CDS.1094 | -
2 5 Diamino 6 hydroxy 4 5 phosphoribosylamino pyrimidine 2 aminohydrolase | H2O + H+ + 2,5-Diamino-6-(5'-phosphoribosylamino)-4-pyrimidineone => NH3 + 5-Amino-6--5-phosphoribosylaminouracil | cytosol_0 | 3.5.4.26 | Flavobacterium_sp._A33_bc77__testmultiplegenomes.RAST.CDS.1733 | -
5-amino-6-(5-phosphoribitylamino)uracil:NADP+ 1'-oxidoreductase | NADP + 5-Amino-6--5-phosphoribitylaminouracil <=> NADPH + H+ + 5-Amino-6--5-phosphoribosylaminouracil | cytosol_0 | 1.1.1.193 | Flavobacterium_sp._A33_bc77__testmultiplegenomes.RAST.CDS.1733 | -
2,5-diamino-6-ribitylamino-4(3H)-pyrimidinone 5'-phosphate deaminase | H2O + H+ + 2,5-diamino-6-ribitylamino-4(3H)-pyrimidinone 5'-phosphate => NH3 + 5-Amino-6--5-phosphoribitylaminouracil | cytosol_0 | 3.5.4.- | Flavobacterium_sp._A33_bc77__testmultiplegenomes.RAST.CDS.1733 | -

Subsystem: Riboflavin metabolism